A KEGG organism pathway
Organism: Aeromonas sp. ASNIH5 (Prokaryotes > Bacteria > other Gammaproteobacteria > Aeromonas)
Derived from the reference map by orthology, which does not show that the pathway is active here.
Only part of this genome's gene assignments is listed here.

## Interactions and regulation (reference wiring, genes placed by orthology)
C2U30_00230 [ompF] activates beta-Lactam antibiotics.
beta-Lactam antibiotics inhibits mrdA and the complex of C2U30_13850 [acrB] group (C2U30_13850 [acrB], C2U30_22030 [acrB], C2U30_22130 [acrB], C2U30_20230 [adeB]) + C2U30_13845 [acrA] group (C2U30_13845 [acrA], C2U30_20975 [acrA], C2U30_21735 [acrA], C2U30_22025 [acrA], C2U30_20235 [adeA]) + C2U30_11605 [tolC]/C2U30_22035 [oprM].
beta-Lactam antibiotics indirectly activates C2U30_20275 [ampG] and oppD group (oppD, C2U30_03980 [oppA], C2U30_05260 [oppA], C2U30_18230 [oppA], C2U30_22355 [oppA], C2U30_05255 [oppB], C2U30_05250 [oppC], C2U30_05240 [oppF]).
C2U30_20245 [adeS] indirectly activates C2U30_20235 [adeA] and C2U30_20230 [adeB].
C2U30_07575 [blaCMY-1] inhibits beta-Lactam antibiotics.
C2U30_14590 [blaOXA-12] inhibits beta-Lactam antibiotics.
C2U30_22455 [blaKPC] inhibits beta-Lactam antibiotics.
C2U30_20240 [adeR] indirectly activates C2U30_20235 [adeA] and C2U30_20230 [adeB].

## Genes
C2U30_13845: MexH family multidrug efflux RND transporter periplasmic adaptor subunit [K03585]
C2U30_20975: efflux RND transporter periplasmic adaptor subunit [K03585]
C2U30_21735: efflux RND transporter periplasmic adaptor subunit [K03585]
C2U30_22025: efflux transporter periplasmic adaptor subunit [K03585]
mrdA (C2U30_08245): penicillin-binding protein 2 [K05515; EC 3.4.16.4]
C2U30_20275: MFS transporter [K08218]
C2U30_00230: porin [K09476]
C2U30_05240: oligopeptide ABC transporter ATP-binding protein OppF [K10823]
C2U30_11605: outer membrane channel protein TolC [K12340]
C2U30_03980: oligopeptide ABC transporter substrate-binding protein OppA [K15580]
C2U30_05260: oligopeptide ABC transporter substrate-binding protein OppA [K15580]
C2U30_18230: oligopeptide ABC transporter substrate-binding protein OppA [K15580]
C2U30_22355: peptide ABC transporter substrate-binding protein [K15580]
C2U30_05255: oligopeptide ABC transporter permease OppB [K15581]
C2U30_05250: oligopeptide ABC transporter permease OppC [K15582]
oppD (C2U30_05245): oligopeptide ABC transporter ATP-binding protein OppD [K15583]
C2U30_13850: transporter [K18138]
C2U30_22030: hydrophobe/amphiphile efflux-1 family RND transporter [K18138]
C2U30_22130: AcrB/AcrD/AcrF family protein [K18138]
C2U30_22035: multidrug transporter [K18139]
C2U30_20245: two-component sensor histidine kinase [K18143; EC 2.7.13.3]
C2U30_20240: DNA-binding response regulator [K18144]
C2U30_20235: efflux transporter periplasmic adaptor subunit [K18145]
C2U30_20230: multidrug efflux RND transporter permease subunit [K18146]
C2U30_22455: carbapenem-hydrolyzing class A beta-lactamase KPC-2 [K18768; EC 3.5.2.6]
C2U30_07575: CMY-1/MOX family class C beta-lactamase [K19095; EC 3.5.2.6]
C2U30_14590: class D beta-lactamase [K19213; EC 3.5.2.6]

Name of this pathway: beta-Lactam resistance - Aeromonas sp. ASNIH5
KEGG pathway aes01501
Class: Human Diseases > Drug resistance: antimicrobial

## Modules complete in this genome
Multidrug resistance, efflux pump AdeABC (M00649)
Carbapenem resistance (M00851)
